One subsystem of Path2Models BMID000000141367, a genome-scale metabolic model of Methanobrevibacter ruminantium (strain ATCC 35063 / DSM 1093 / JCM 13430 / M1): 7 reactions and 16 genes.
The model assigns no subsystems; reactions are grouped by the KEGG pathway of their KEGG reaction, so a group may be only a fragment of its pathway. Arrows are two-way because the pipeline did not curate directions.

reaction | equation | compartment | EC | gene rule | PMID
1D-myo-inositol-3-phosphate lyase (isomerizing) | beta-D-glucose 6-phosphate(2-) <=> 1D-myo-inositol 3-phosphate(2-) | intracellular | 5.5.1.4 | MRU_RS09445 or MetaCyc_GHDG_1940_MONOMER | -
1D-myo-Inositol 3-phosphate phosphohydrolase | H2O + 1D-myo-inositol 3-phosphate(2-) <=> myo-inositol + phosphate | intracellular | 3.1.3.25 | MetaCyc_GHDG_1791_MONOMER | -
dTDP-6-deoxy-L-talose:NADP+ 4-oxidoreductase | H(+) + dTDP-4-dehydro-6-deoxy-L-mannose(2-) + NADPH <=> NADP(+) + dTDP-6-deoxy-beta-L-mannose | intracellular | 1.1.1.133, 1.1.1.134 | rfbD or MetaCyc_GHDG_108_MONOMER | -
dTDP-4-dehydro-6-deoxy-D-glucose 3,5-epimerase | dTDP-4-dehydro-6-deoxy-L-mannose(2-) <=> dTDP-4-dehydro-6-deoxy-alpha-D-glucose | intracellular | 5.1.3.13 | rfbC or rfbC or MetaCyc_GHDG_110_MONOMER or MetaCyc_GHDG_1096_MONOMER | -
dTDPglucose 4,6-hydro-lyase | H2O + dTDP-4-dehydro-6-deoxy-alpha-D-glucose <=> dTDP-alpha-D-glucose | intracellular | 4.2.1.46 | rfbB or rfbB or MRU_RS07290 or MetaCyc_GHDG_111_MONOMER or MetaCyc_GHDG_1095_MONOMER | -
dTTP:alpha-D-glucose-1-phosphate thymidylyltransferase | H(+) + diphosphate(3-) + dTDP-alpha-D-glucose <=> H(+) + dTTP(3-) + alpha-D-glucose 1-phosphate(2-) | intracellular | 2.7.7.24, 2.7.7.33 | rfbA or rfbA or MetaCyc_GHDG_109_MONOMER or MetaCyc_GHDG_1097_MONOMER | -
alpha-D-Glucose 1-phosphate 1,6-phosphomutase | beta-D-glucose 6-phosphate(2-) <=> alpha-D-glucose 1-phosphate(2-) | intracellular | 5.4.2.2, 5.4.2.5 | glmM | -

Genes: MRU_RS09445, MetaCyc_GHDG_1940_MONOMER, rfbD, MetaCyc_GHDG_108_MONOMER, rfbC, MetaCyc_GHDG_110_MONOMER, MetaCyc_GHDG_1096_MONOMER, rfbB, MRU_RS07290, MetaCyc_GHDG_111_MONOMER, MetaCyc_GHDG_1095_MONOMER, rfbA, MetaCyc_GHDG_109_MONOMER, MetaCyc_GHDG_1097_MONOMER, glmM, MetaCyc_GHDG_1791_MONOMER

Subsystem: Streptomycin biosynthesis